iSyn706 (extrevaro/CYANICA), a genome-scale metabolic model of an organism or community that the file does not name: subsystems with one or two reactions

C5-Branched dibasic acid metabolism
- H+ + 2 Pyruvate => CO2 + (S)-2-Acetolactate in the cytoplasm. acetolactate synthase (EC 2.2.1.6), no gene assigned.
- H2O + NADP+ + Succinic semialdehyde => 2 H+ + NADPH + Succinate in the cytoplasm. succinate-semialdehyde dehydrogenase (NADP) reversible, no gene assigned.

Cyanophycin metabolism
- 2 ATP + L-Aspartate + L-Arginine + Cyanophycin (multi-Larginyl-poli [L-aspartic acid]) polimer (n) => 2 H+ + 2 ADP + 2 Phosphate + Cyanophycin (multi-Larginyl-poli [L-aspartic acid]) polimer (n+2) in the cytoplasm. Cyanophycin sinthetase, no gene assigned.

Nucleotide sugars metabolism
- dTDPglucose => H2O + dTDP-4-dehydro-6-deoxy-D-glucose in the cytoplasm. dTDPglucose 4,6-dehydratase (EC 4.2.1.46), no gene assigned.

Ascorbate and aldarate metabolism
- O2 + 2 Ascorbate => 2 H2O + 2 Dehydroascorbate in the cytoplasm. L-ascorbate:oxygen oxidoreductase, no gene assigned.

Pentose and glucuronate interconversions
- H2O + 2 NAD+ + UDPglucose <=> 2 H+ + 2 NADH + UDP-glucuronate in the cytoplasm. UDP-glucose:NAD+ 6-oxidoreductase, no gene assigned.

Lysine degradation
- O2 + H+ + NADPH + L-Lysine => H2O + NADP+ + N6-Hydroxy-L-lysine in the cytoplasm. L-lysine,NADPH:oxygen oxidoreductase (6-hydroxylating), no gene assigned.
- Acetyl-CoA + N6-Hydroxy-L-lysine => CoA + N6-Acetyl-N6-hydroxy-L-lysine in the cytoplasm. Acetyl-CoA:N6-hydroxy-L-lysine 6-acetyltransferase, no gene assigned.

Sulfur metabolism
- H2O + 3'-Phosphoadenylyl sulfate => Phosphate + Adenosine 5'-phosphosulfate in the cytoplasm. 3'-phospho-5'-adenylyl sulfate 3'-phosphohydrolase, no gene assigned.

Methane Metabolism
- Hydrogen peroxide + Methanol <=> 2 H2O + Formaldehyde in the cytoplasm. methanol:hydrogen-peroxide oxidoreductase, no gene assigned.

Phenylalanine, tyrosine and tryptophan biosynthesis
- NAD+ + L-Arogenate => CO2 + H+ + NADH + L-Tyrosine in the cytoplasm. L-arogenate:NAD+ oxidoreductase, no gene assigned.

Nitrogen Metabolism
- H2O + ficytc6 + Nitric oxide <=> H+ + focytc6 + Nitrite in the cytoplasm. nitric-oxide:ferricytochrome-c2 oxidoreductase, no gene assigned.

Carbohydrate
- UDPglucose + D-Glucose 6-phosphate <=> UDP + alpha,alpha'-Trehalose 6-phosphate in the cytoplasm. UDP-glucose:D-glucose-6-phosphate 1-alpha-D-glucosyltransferase, no gene assigned.
- H2O + G00595 <=> D-Mannose + G00971 in the cytoplasm. R08718_c, no gene assigned.

THF Metabolism
- L-Glutamate + ATP + 10-Formyltetrahydrofolate <=> ADP + Phosphate + (6R)-10-Formyltetrahydropteroyldiglutamate in the cytoplasm. 10-Formyltetrahydrofolate:L-glutamate ligase (ADP-forming), no gene assigned.

Carbon fixation in photosynthetic organisms
- H2O + Sedoheptulose 1,7-bisphosphate => Phosphate + Sedoheptulose 7-phosphate in the cytoplasm. Sedoheptulose 1,7-bisphosphate 1-phosphohydrolase, no gene assigned.

Phenylalanine metabolism
- S-Adenosyl-L-methionine + Caffeoyl-CoA => S-Adenosyl-L-homocysteine + Feruloyl-CoA in the cytoplasm. S-Adenosyl-L-methionine:caffeoyl-CoA 3-O-methyltransferase, no gene assigned.

Retinol metabolism
- NAD+ + Retinol => H+ + NADH + Retinal in the cytoplasm. retinol:NAD+ oxidoreductase, no gene assigned.

R02599
- CTP + N-Acylneuraminate <=> Diphosphate + CMP-N-acylneuraminate in the cytoplasm. CTP:N-acylneuraminate cytidylyltransferase, no gene assigned.

Fatty Acid Metabolism
- NAD+ + 1-Octanol <=> H+ + NADH + 1-Octanal in the cytoplasm. 1-Octanol:NAD+ oxidoreductase, no gene assigned.

peptidoglycan
- H2O + N-Acetylmuramoyl-Ala <=> L-Alanine + N-Acetylmuramate in the cytoplasm. N-Acetylmuramoyl-Ala amidohydrolase, no gene assigned.

Galactose metabolism
- H2O + N-Acetyl-D-galactosamine 6-phosphate => Acetate + D-Galactosamine 6-phosphate in the cytoplasm. N-acetyl-D-galactosamine 6-phosphate amidohydrolase, no gene assigned.
- D-Galactose => alpha-D-Galactose in the cytoplasm. D-galactose 1-epimerase;, no gene assigned.

Styrene degradation
- 2 H2O + Acrylonitrile => Ammonium + Acrylic acid in the cytoplasm. Acrylonitrile aminohydrolase, no gene assigned.

Chloroalkane and chloroalkene degradation
- H2O + 2 H+ + ATP + fdxr-2_2 + Acetylene => ADP + Phosphate + fdxo-2_2 + Ethylene in the cytoplasm. reduced ferredoxin:acetylene oxidoreductase (ATP-hydrolysing), no gene assigned.

R05566
- N-Acetyl-D-glucosaminyldiphosphoundecaprenol + UDP-N-acetyl-D-mannosamine <=> UDP + N-Acetyl-beta-D-mannosaminyl-1,4-N-acetyl-D-glucosaminyldiphosphoundecaprenol in the cytoplasm. UDP-N-acetyl-D-mannosamine:N-acetyl-beta-D-glucosaminyldiphosphoundecaprenol beta-1,4-N-acetylmannosaminyltransferase, no gene assigned.

Puromycin biosynthesis
- S-Adenosyl-L-methionine + N-Acetyl-O-demethylpuromycin => S-Adenosyl-L-homocysteine + N-Acetylpuromycin in the cytoplasm. rxn03946, no gene assigned.

Pyruvate Metabolism
- O2 + H2O + D-Alanine <=> Pyruvate + Ammonium + Hydrogen peroxide in the cytoplasm. D-alanine:oxygen oxidoreductase (deaminating), no gene assigned.

Phenylpropanoid biosynthesis
- S-Adenosyl-L-methionine + 5-Hydroxyferuloyl-CoA => S-Adenosyl-L-homocysteine + Sinapoyl-CoA in the cytoplasm. S-adenosyl-L-methionine:caffeoyl-CoA 3-O-methyltransferase, no gene assigned.

Metabolism of xenobiotics by cytochrome P450
- Reduced glutathione + Chloroacetyl chloride => S-(2-Chloroacetyl)glutathione + Hydrochloric acid in the cytoplasm. chloroacetyl-chloride:glutathione S-chloroacetyltransferase, no gene assigned.
- Reduced glutathione + 2-(S-Glutathionyl)acetyl chloride => Hydrochloric acid + 2-(S-Glutathionyl)acetyl glutathione in the cytoplasm. 2-(S-glutathionyl)acetyl-chloride:glutathione 2-(S-glutathionyl)acetyltransferase, no gene assigned.

Lysine biosynthesis
- 2-Oxoglutarate + LL-2,6-Diaminoheptanedioate <=> H2O + L-Glutamate + 2,3,4,5-Tetrahydrodipicolinate in the cytoplasm. LL-2,6-diaminoheptanedioate:2-oxoglutarate aminotransferase, no gene assigned.

R08379
- NADP+ + Retinol <=> H+ + NADPH + Retinal in the cytoplasm. retinol: NADP+ oxidoreductase, no gene assigned.

cytochrome b6-f complex
- C16695 + 2 pcox <=> C10385 + 2 pcrd in the cytoplasm. Plastoquinol:oxidized-plastocyanin oxidoreductase, no gene assigned.

R10283
- (4S)-4-Hydroxy-2-oxoglutarate <=> Pyruvate + Glyoxylate in the cytoplasm. (4S)-4-hydroxy-2-oxoglutarate glyoxylate-lyase (pyruvate-forming), no gene assigned.

ATP Maintenance
- H2O + ATP => ADP + Phosphate in the cytoplasm. ATP Maintenance (EC 3.6.1.15, 3.6.1.3, 3.6.1.5), no gene assigned.

R04993
- S-Adenosyl-L-methionine + 2-Demethylmenaquinone => S-Adenosyl-L-homocysteine + Menaquinone in the cytoplasm. s-adenosylmethione:2-demethylmenaquinol methyltransferase, no gene assigned.